One subsystem of Path2Models BMID000000140993, a genome-scale metabolic model of Planctomyces brasiliensis (strain ATCC 49424 / DSM 5305 / JCM 21570 / NBRC 103401 / IFAM 1448): 12 reactions and 1 gene.
The model assigns no subsystems; reactions are grouped by the KEGG pathway of their KEGG reaction, so a group may be only a fragment of its pathway. Arrows are two-way because the pipeline did not curate directions.

- H(+) + NADPH + desmosterol <-> cholesterol + NADP(+) in the intracellular. cholesterol:NADP+ Delta24-oxidoreductase (EC 1.3.1.72), no gene assigned.
- H(+) + NADPH + cholesta-5,7-dien-3beta-ol <-> cholesterol + NADP(+) in the intracellular. Cholesterol:NADP+ delta7-oxidoreductase (EC 1.3.1.21), no gene assigned.
- 2 H2O + NADP(+) + cholesta-5,7-dien-3beta-ol <-> H(+) + dioxygen + NADPH + 5alpha-cholest-7-en-3beta-ol in the intracellular. 5alpha-cholest-7-en-3beta-ol, NADPH:oxygen 5-oxidoreductase (EC 1.14.21.6, 1.3.3.2), no gene assigned.
- H(+) + NADPH + 5alpha-cholesta-7,24-dien-3beta-ol <-> NADP(+) + 5alpha-cholest-7-en-3beta-ol in the intracellular. lanosterol D24-reductase (EC 1.3.1.72), no gene assigned.
- 5alpha-cholest-8-en-3beta-ol <-> 5alpha-cholest-7-en-3beta-ol in the intracellular. 5alpha-Cholest-7-en-3beta-ol delta7-delta8-isomerase (EC 5.3.3.5), no gene assigned.
- H(+) + 3-dehydro-4-methylzymosterol + NADPH <-> 4alpha-methylzymosterol + NADP(+) in the intracellular. 4alpha-methylzymosterol:NADP+ 3-oxidoreductase (EC 1.1.1.270), no gene assigned.
- H(+) + 4,4-dimethyl-5alpha-cholesta-8,14,24-trien-3beta-ol + NADPH <-> NADP(+) + 14-demethyllanosterol in the intracellular. 4,4-dimethyl-5a-cholesta-8,24-dien-3b-ol:NADP+ D14-oxidoreductase (EC 1.3.1.70), no gene assigned.
- H(+) + presqualene diphosphate + NADPH <-> diphosphate(3-) + squalene + NADP(+) in the intracellular. presqualene-diphosphate diphosphate-lyase (reducing, squalene-forming) (EC 1.3.1.-, 1.3.1.96, 2.5.1.21), encoded by MetaCyc_GH5Q_3560_MONOMER.
- H(+) + squalene + dioxygen + NADPH <-> (S)-2,3-epoxysqualene + H2O + NADP(+) in the intracellular. squalene,NADPH:oxygen oxidoreductase (2,3-epoxidizing) (EC 1.14.13.132, 1.14.99.7), no gene assigned.
- CO(2) + 3-dehydro-4-methylzymosterol + NADPH <-> 4α-carboxy-4β-methyl-5α-cholesta-8,24-dien-3β-ol + NADP(+) in the intracellular. R07494 (EC 1.1.1.170), no gene assigned.
- 2 Farnesyl diphosphate <-> diphosphate(3-) + presqualene diphosphate in the intracellular. farnesyl-diphosphate:farnesyl-diphosphate farnesyltransferase (EC 2.5.1.-, 2.5.1.103, 2.5.1.21, 2.5.1.96), encoded by MetaCyc_GH5Q_3560_MONOMER.
- 5alpha-cholesta-7,24-dien-3beta-ol <-> zymosterol in the intracellular. delta8,24-Cholestadien-3beta-ol delta7-delta8-isomerase (EC 1.1.1.53, 5.3.3.1, 5.3.3.5), no gene assigned.

Subsystem: Steroid biosynthesis